One subsystem of SRR9220797.asm1 (Gibbons-Lab/2021_microbiome_course_data), a genome-scale metabolic model of an organism or community that the file does not name: 4 reactions and 3 genes.
The model file names no subsystems; reactions are grouped by the subsystem or pathway that their identifiers have in BiGG, VMH, KEGG or MetaCyc, so a group may be only a fragment of its pathway.

reaction | equation | compartment | EC | gene rule | PMID
4 amino 5 hydroxymethyl 2 methylpyrimidine synthetase | 5-amino-1-(5-phospho-D-ribosyl)imidazole + 2 H+ -> 4-Amino-5-hydroxymethyl-2-methylpyrimidine + Glycolaldehyde + Phosphate | cytosol | - | k141_21_195 | -
Thiamin phosphatase | H2O + Thiamin monophosphate -> Phosphate + Thiamin | cytosol | 3.1.3.2 | - | -
Thiamine diphosphokinase | ATP + Thiamin -> AMP + H+ + Thiamine diphosphate | cytosol | 2.7.6.2 | k141_20_113 | -
Thiaminase | H2O + Thiamin -> 4-Amino-5-hydroxymethyl-2-methylpyrimidine + 4-Methyl-5-(2-hydroxyethyl)-thiazole + H+ | cytosol | 3.5.99.2 | k141_19_72 | -

Genes: k141_21_195, k141_20_113, k141_19_72

Subsystem: Thiamine metabolism